Cardiolipin Biosynthesis CL(16:0/20:4(5Z,8Z,11Z,14Z)/20:4(5Z,8Z,11Z,14Z)/16:0) (SMP0077522, PW078538)

Organism: Bos taurus
Category: Metabolic

Reactions and transport
1. NADH + Dihydroxyacetone phosphate + Hydrogen Ion => NAD + Glycerol 3-phosphate; enzyme: Glycerol-3-phosphate dehydrogenase [NAD(+)], cytoplasmic (GPD1)
2. Palmityl-CoA + Glycerol 3-phosphate => Coenzyme A + LPA(16:0/0:0); enzyme: Dihydroxyacetone phosphate acyltransferase (GNPAT)
3. Arachidonyl-CoA + LPA(16:0/0:0) => Coenzyme A + PA(16:0/20:4(5Z,8Z,11Z,14Z)); enzyme: 1-acyl-sn-glycerol-3-phosphate acyltransferase delta (AGPAT4)
4. Transport: PA(16:0/20:4(5Z,8Z,11Z,14Z)) [Mitochondrial Outer Membrane] => PA(16:0/20:4(5Z,8Z,11Z,14Z)) [Mitochondrial Inner Membrane]
5. Cytidine triphosphate + PA(16:0/20:4(5Z,8Z,11Z,14Z)) => CDP-DG(16:0/20:4(5Z,8Z,11Z,14Z)) + Pyrophosphate; enzyme: Phosphatidate cytidylyltransferase 2 (CDS2); EC 2.7.7.41
6. CDP-DG(16:0/20:4(5Z,8Z,11Z,14Z)) + Glycerol 3-phosphate => Cytidine monophosphate + PGP(16:0/20:4(5Z,8Z,11Z,14Z)); enzyme: CDP-diacylglycerol--glycerol-3-phosphate 3-phosphatidyltransferase, mitochondrial (PGS1); EC 2.7.8.5
7. Water + PGP(16:0/20:4(5Z,8Z,11Z,14Z)) => PG(16:0/20:4(5Z,8Z,11Z,14Z)) + Phosphate; enzyme: Protein tyrosine phosphatase, mitochondrial 1 (PTPMT1)
8. PG(16:0/20:4(5Z,8Z,11Z,14Z)) + CDP-DG(20:4(5Z,8Z,11Z,14Z)/16:0) => Cytidine monophosphate + CL(16:0/20:4(5Z,8Z,11Z,14Z)/20:4(5Z,8Z,11Z,14Z)/16:0); enzyme: CRLS1 protein (CRLS1)

Linked pathways
Glycolysis via Dihydroxyacetone phosphate

Proteins
Glycerol-3-phosphate dehydrogenase [NAD(+)], cytoplasmic (GPD1, Q5EA88); Phosphatidate cytidylyltransferase 2 (CDS2, A0JNC1); Dihydroxyacetone phosphate acyltransferase (GNPAT, A4IF87); CDP-diacylglycerol--glycerol-3-phosphate 3-phosphatidyltransferase, mitochondrial (PGS1, Q2KJ28); CRLS1 protein (CRLS1, A5PJS7); Protein tyrosine phosphatase, mitochondrial 1 (PTPMT1, Q2NKZ7); 1-acyl-sn-glycerol-3-phosphate acyltransferase delta (AGPAT4, Q5E9R2)

Metabolites
Arachidonyl-CoA; CDP-DG(16:0/20:4(5Z,8Z,11Z,14Z)); CDP-DG(20:4(5Z,8Z,11Z,14Z)/16:0); CL(16:0/20:4(5Z,8Z,11Z,14Z)/20:4(5Z,8Z,11Z,14Z)/16:0); Coenzyme A; Cytidine monophosphate; Cytidine triphosphate; Dihydroxyacetone phosphate; Glycerol 3-phosphate; Hydrogen Ion; LPA(16:0/0:0); NAD; NADH; PA(16:0/20:4(5Z,8Z,11Z,14Z)); PG(16:0/20:4(5Z,8Z,11Z,14Z)); PGP(16:0/20:4(5Z,8Z,11Z,14Z)); Palmityl-CoA; Phosphate; Pyrophosphate; Water

Summary
Cardiolipin (CL) is an important component of the inner mitochondrial membrane where it constitutes about 20% of the total lipid composition. It is essential for the optimal function of numerous enzymes that are involved in mitochondrial energy metabolism. (Wikipedia) Cardiolipin biosynthesis occurs mainly in the mitochondria, but there also exists an alternative synthesis route for CDP-diacylglycerol that takes place in the endoplasmic reticulum. This second route may supplement this pathway. All membrane-localized enzymes are coloured dark green in the image. First, dihydroxyacetone phosphate (or glycerone phosphate) from glycolysis is used by the cytosolic enzyme glycerol-3-phosphate dehydrogenase [NAD(+)] to synthesize sn-glycerol 3-phosphate. Second, the mitochondrial outer membrane enzyme glycerol-3-phosphate acyltransferase esterifies an acyl-group to the sn-1 position of sn-glycerol 3-phosphate to form 1-acyl-sn-glycerol 3-phosphate (lysophosphatidic acid or LPA). Third, the enzyme 1-acyl-sn-glycerol-3-phosphate acyltransferase converts LPA into phosphatidic acid (PA or 1,2-diacyl-sn-glycerol 3-phosphate) by esterifying an acyl-group to the sn-2 position of the glycerol backbone. PA is then transferred to the inner mitochondrial membrane to continue cardiolipin synthesis. Fourth, magnesium-dependent phosphatidate cytidylyltransferase catalyzes the conversion of PA into CDP-diacylglycerol. Fifth, CDP-diacylglycerol--glycerol-3-phosphate 3-phosphatidyltransferase synthesizes phosphatidylglycerophosphate (PGP). Sixth, phosphatidylglycerophosphatase and protein-tyrosine phosphatase dephosphorylates PGP to form phosphatidylglycerol (PG). Last, cardiolipin synthase catalyzes the synthesis of cardiolipin by transferring a phosphatidyl group from a second CDP-diacylglycerol to PG. It requires a divalent metal cation cofactor.